GCF_964246375.1 (pascalaldo/bigg_models_data): Citric Acid Cycle
Organism: an organism or community that the file does not name
7 reactions and 6 genes.
The model file names no subsystems; reactions are grouped by the subsystem or pathway that their identifiers have in BiGG, VMH, KEGG or MetaCyc, so a group may be only a fragment of its pathway.

- Fumarate + H2O ⇌ L-Malate in the cytosol. Fumarase (EC 4.2.1.2), encoded by CLOINNGCF_964246375_15850.
- L-Malate + NAD+ ⇌ H+ + NADH + Oxaloacetate in the cytosol. Malate dehydrogenase (EC 1.1.1.299, 1.1.1.37), encoded by CLOINNGCF_964246375_10660.
- Acetyl-CoA + H2O + Oxaloacetate → Citrate + CoA + H+ in the cytosol. Citrate synthase (EC 2.3.3.1, 2.3.3.16, 2.3.3.3), encoded by CLOINNGCF_964246375_11885 or CLOINNGCF_964246375_17725.
- Citrate ⇌ Isocitrate in the cytosol. Aconitate hydratase (EC 4.2.1.3), encoded by CLOINNGCF_964246375_17720.
- Cis-Aconitate + H2O ⇌ Isocitrate in the cytosol. Aconitase (half-reaction B, Isocitrate hydro-lyase) (EC 4.2.1.3), encoded by CLOINNGCF_964246375_17720.
- Isocitrate + NADP+ ⇌ 2-Oxoglutarate + CO2 + NADPH in the cytosol. Isocitrate dehydrogenase (NADP) (EC 1.1.1.42), encoded by CLOINNGCF_964246375_17730.
- Citrate ⇌ Cis-Aconitate + H2O in the cytosol. Aconitase (half-reaction A, Citrate hydro-lyase) (EC 4.2.1.3), encoded by CLOINNGCF_964246375_17720.

Genes: CLOINNGCF_964246375_17720, CLOINNGCF_964246375_11885, CLOINNGCF_964246375_17725, CLOINNGCF_964246375_15850, CLOINNGCF_964246375_17730, CLOINNGCF_964246375_10660